A KEGG organism pathway
Organism: Leclercia sp. LSNIH1 (Prokaryotes > Bacteria > Enterobacteria > Leclercia)
Derived from the reference map by orthology, which does not show that the pathway is active here.

Reaction sequence 1:
1. L-Aspartate => 4-Phospho-L-aspartate. ATP + L-Aspartate <=> ADP + 4-Phospho-L-aspartate (R00480, EC 2.7.2.4). Catalysed by aspartate kinase: C2U54_06110; bifunctional aspartokinase / homoserine dehydrogenase 1: C2U54_08320; bifunctional aspartokinase / homoserine dehydrogenase 2: metL (C2U54_04105).
2. 4-Phospho-L-aspartate => L-Aspartate 4-semialdehyde. L-Aspartate 4-semialdehyde + Orthophosphate + NADP+ <=> 4-Phospho-L-aspartate + NADPH + H+ (R02291, EC 1.2.1.11). Catalysed by aspartate-semialdehyde dehydrogenase: asd (C2U54_03115).
3. L-Aspartate 4-semialdehyde <=> L-Homoserine. L-Homoserine + NAD+ <=> L-Aspartate 4-semialdehyde + NADH + H+ (R01773, EC 1.1.1.3). Catalysed by bifunctional aspartokinase / homoserine dehydrogenase 1: C2U54_08320; bifunctional aspartokinase / homoserine dehydrogenase 2: metL. Alternatively: L-Homoserine + NADP+ <=> L-Aspartate 4-semialdehyde + NADPH + H+ (R01775, EC 1.1.1.3). Catalysed by bifunctional aspartokinase / homoserine dehydrogenase 1: C2U54_08320; bifunctional aspartokinase / homoserine dehydrogenase 2: metL.
4. L-Homoserine => O-Phospho-L-homoserine. ATP + L-Homoserine <=> ADP + O-Phospho-L-homoserine (R01771, EC 2.7.1.39). Catalysed by homoserine kinase: C2U54_08325.
5. O-Phospho-L-homoserine => L-Threonine. O-Phospho-L-homoserine + H2O <=> L-Threonine + Orthophosphate (R01466, EC 4.2.3.1). Catalysed by threonine synthase: C2U54_08330.

Reaction sequence 2:
1. 3-Phospho-D-glycerate <=> 3-Phosphonooxypyruvate. 3-Phospho-D-glycerate + NAD+ <=> 3-Phosphonooxypyruvate + NADH + H+ (R01513, EC 1.1.1.95). Catalysed by D-3-phosphoglycerate dehydrogenase / 2-oxoglutarate reductase: C2U54_00300.
2. 3-Phosphonooxypyruvate <=> O-Phospho-L-serine. O-Phospho-L-serine + 2-Oxoglutarate <=> 3-Phosphonooxypyruvate + L-Glutamate (R04173, EC 2.6.1.52). Catalysed by phosphoserine aminotransferase: C2U54_12530.
3. O-Phospho-L-serine => L-Serine. O-Phospho-L-serine + H2O <=> L-Serine + Orthophosphate (R00582, EC 3.1.3.3). Catalysed by phosphoserine phosphatase: serB (C2U54_08230).

Reaction sequence 3:
1. Glycine + Lipoylprotein <=> [Protein]-S8-aminomethyldihydrolipoyllysine + CO2 (R03425, EC 1.4.4.2). Catalysed by glycine cleavage system P protein (glycine dehydrogenase): C2U54_00240.
2. [Protein]-S8-aminomethyldihydrolipoyllysine + Tetrahydrofolate <=> Dihydrolipoylprotein + 5,10-Methylenetetrahydrofolate + Ammonia (R04125, EC 2.1.2.10). Catalysed by glycine cleavage system T protein (aminomethyltransferase): gcvT (C2U54_00250).
3. Dihydrolipoylprotein => Lipoylprotein. Dihydrolipoylprotein + NAD+ <=> Lipoylprotein + NADH + H+ (R03815, EC 1.8.1.4). Catalysed by dihydrolipoyl dehydrogenase: lpdA (C2U54_08855).
4. From the substrate of step 2: Glycine + Tetrahydrofolate => Ammonia + 5,10-Methylenetetrahydrofolate. Glycine + Tetrahydrofolate + NAD+ <=> 5,10-Methylenetetrahydrofolate + Ammonia + CO2 + NADH + H+ (R01221, EC 1.4.1.27). Catalysed by glycine cleavage system P protein (glycine dehydrogenase): C2U54_00240; dihydrolipoyl dehydrogenase: lpdA; glycine cleavage system T protein (aminomethyltransferase): gcvT; glycine cleavage system H protein: gcvH (C2U54_00245).

Further reactions:
- L-Aspartate 4-semialdehyde => L-2,4-Diaminobutanoate. L-Glutamate + L-Aspartate 4-semialdehyde <=> 2-Oxoglutarate + L-2,4-Diaminobutanoate (R06977, EC 2.6.1.76). Catalysed by diaminobutyrate-2-oxoglutarate transaminase: C2U54_20120.
- Glycine <=> L-Serine. 5,10-Methylenetetrahydrofolate + Glycine + H2O <=> Tetrahydrofolate + L-Serine (R00945, EC 2.1.2.1). Catalysed by glycine hydroxymethyltransferase: C2U54_22200.
- L-Serine => Pyruvate. L-Serine <=> Pyruvate + Ammonia (R00220, EC 4.3.1.17, 4.3.1.19). Catalysed by L-serine dehydratase: C2U54_18710, C2U54_23540; threonine dehydratase: ilvA (C2U54_03910).
- L-2,4-Diaminobutanoate => 1,3-Diaminopropane. L-2,4-Diaminobutanoate <=> 1,3-Diaminopropane + CO2 (R07650, EC 4.1.1.86). Catalysed by L-2,4-diaminobutyrate decarboxylase: C2U54_20125.
- L-Threonine <=> Glycine. L-Threonine <=> Glycine + Acetaldehyde (R00751, EC 4.1.2.48). Catalysed by threonine aldolase: C2U54_12345.
- Glycine <=> L-2-Amino-3-oxobutanoic acid. Acetyl-CoA + Glycine <=> CoA + L-2-Amino-3-oxobutanoic acid (R00371, EC 2.3.1.29). Catalysed by glycine C-acetyltransferase: kbl (C2U54_05500).
- Aminoacetone => Methylglyoxal. Aminoacetone + H2O + Oxygen <=> Methylglyoxal + Ammonia + Hydrogen peroxide (R02529, EC 1.4.3.21). Catalysed by primary-amine oxidase: C2U54_17550.
- Glycine <=> L-Allothreonine. L-Allothreonine <=> Glycine + Acetaldehyde (R06171, EC 4.1.2.48). Catalysed by threonine aldolase: C2U54_12345.
- L-Allothreonine => L-2-Amino-3-oxobutanoic acid. L-Allothreonine + NADP+ <=> L-2-Amino-3-oxobutanoic acid + NADPH + H+ (R10851, EC 1.1.1.381). Catalysed by 3-hydroxy acid dehydrogenase / malonic semialdehyde reductase: C2U54_16040.
- L-Threonine => 2-Oxobutanoate. L-Threonine <=> 2-Oxobutanoate + Ammonia (R00996, EC 4.3.1.19). Catalysed by threonine dehydratase: ilvA.
- L-Threonine => L-2-Amino-3-oxobutanoic acid. L-Threonine + NAD+ <=> L-2-Amino-3-oxobutanoic acid + NADH + H+ (R01465, EC 1.1.1.103). Catalysed by threonine 3-dehydrogenase: C2U54_05505.
- L-Serine <=> D-Serine (R00589, EC 5.1.1.10). Catalysed by amino-acid racemase: C2U54_00025.
- D-Serine <=> Pyruvate. D-Serine <=> Pyruvate + Ammonia (R00221, EC 4.3.1.18). Catalysed by D-serine dehydratase: dsdA (C2U54_04985).
- L-Serine => Phosphatidylserine. CDP-diacylglycerol + L-Serine <=> CMP + Phosphatidylserine (R01800, EC 2.7.8.8). Catalysed by CDP-diacylglycerol---serine O-phosphatidyltransferase: C2U54_22400.
- L-Serine => L-Tryptophan. L-Serine + Indoleglycerol phosphate <=> L-Tryptophan + D-Glyceraldehyde 3-phosphate + H2O (R02722, EC 4.2.1.20). Catalysed by tryptophan synthase alpha chain: C2U54_18045; tryptophan synthase beta chain: trpB (C2U54_18040).
- D-Glycerate <=> Hydroxypyruvate. D-Glycerate + NAD+ <=> Hydroxypyruvate + NADH + H+ (R01388, EC 1.1.1.81). Catalysed by glyoxylate/hydroxypyruvate/2-ketogluconate reductase: C2U54_05760; glyoxylate/hydroxypyruvate reductase: C2U54_13260.
- D-Glycerate <=> Hydroxypyruvate. D-Glycerate + NADP+ <=> Hydroxypyruvate + NADPH + H+ (R01392, EC 1.1.1.79, 1.1.1.81). Catalysed by glyoxylate/hydroxypyruvate/2-ketogluconate reductase: C2U54_05760; glyoxylate/hydroxypyruvate reductase: C2U54_13260.
- D-Glycerate => 2-Phospho-D-glycerate. D-Glycerate + ATP <=> 2-Phospho-D-glycerate + ADP (R08572, EC 2.7.1.165). Catalysed by glycerate 2-kinase: C2U54_01760, C2U54_23485; glycerate 2-kinase: C2U54_16700.
- 2-Phospho-D-glycerate <=> 3-Phospho-D-glycerate (R01518, EC 5.4.2.11, 5.4.2.12). Catalysed by 2,3-bisphosphoglycerate-dependent phosphoglycerate mutase: C2U54_11515; 2,3-bisphosphoglycerate-independent phosphoglycerate mutase: C2U54_05525; 2,3-bisphosphoglycerate-dependent phosphoglycerate mutase: C2U54_08270.

The pathway described above: Glycine, serine and threonine metabolism - Leclercia sp. LSNIH1
KEGG pathway lei00260
Class: Metabolism > Amino acid metabolism

Serine is derived from 3-phospho-D-glycerate, an intermediate of glycolysis, and glycine is derived from serine. Threonine is an essential amino acid, which animals cannot synthesize. In bacteria and plants, threonine is derived from aspartate.

Modules complete in this genome:
- Serine biosynthesis, glycerate-3P => serine (M00020)
- Threonine biosynthesis, aspartate => homoserine => threonine (M00018)
- Glycine cleavage system (M00621)
